Path2Models BMID000000140341: Retinol metabolism
Organism: Yersinia pestis biovar Microtus str. 91001
2 reactions and 1 gene.
The model assigns no subsystems; reactions are grouped by the KEGG pathway of their KEGG reaction, so a group may be only a fragment of its pathway. Arrows are two-way because the pipeline did not curate directions.

1. retinol:NAD+ oxidoreductase (MNXR4592_i), EC 1.1.1.1, 1.1.1.105
   H(+) + NADH(2-) + retinal <-> all-trans-retinol + NAD(+)  (intracellular)
   Genes: YP_1392

2. retinol: NADP+ oxidoreductase (MNXR4593_i), EC 1.1.1.-, 1.1.1.105, 1.1.1.300
   H(+) + retinal + NADPH <-> all-trans-retinol + NADP(+)  (intracellular)
   Genes: YP_1392